Path2Models BMID000000142299: Lysine degradation
Organism: Butyrivibrio fibrisolvens 16/4
3 reactions and 3 genes.
The model assigns no subsystems; reactions are grouped by the KEGG pathway of their KEGG reaction, so a group may be only a fragment of its pathway. Arrows are two-way because the pipeline did not curate directions.

reaction | equation | compartment | EC | gene rule | PMID
Acetyl-CoA:acetyl-CoA C-acetyltransferase | CoA + acetoacetyl-CoA(4-) ⇌ 2 acetyl-CoA(4-) | intracellular | 2.3.1.16, 2.3.1.9 | CIY_01200 | -
(S)-3-Hydroxybutanoyl-CoA:NAD+ oxidoreductase | H(+) + NADH(2-) + acetoacetyl-CoA(4-) ⇌ (S)-3-hydroxybutanoyl-CoA(4-) + NAD(+) | intracellular | 1.1.1.157, 1.1.1.211, 1.1.1.35 | CIY_01190 | -
(S)-3-Hydroxybutanoyl-CoA hydro-lyase | H2O + crotonoyl-CoA(4-) ⇌ (S)-3-hydroxybutanoyl-CoA(4-) | intracellular | 4.2.1.-, 4.2.1.116, 4.2.1.17, 4.2.1.55 | CIY_00370 | -